One subsystem of EMBL GEMs Christensenella timonensis Marseille P2437, a genome-scale metabolic model of Christensenella timonensis Marseille P2437: 104 reactions and 42 genes.
The model file names no subsystems; reactions are grouped by the subsystem or pathway that their identifiers have in BiGG, VMH, KEGG or MetaCyc, so a group may be only a fragment of its pathway.

1. 3-oxoacyl-[acyl-carrier-protein] reductase (n-C4:0), EC 1.1.1.100
   Acetoacetyl-ACP + H+ + NADPH <=> (3R)-3-Hydroxyacyl-[acyl-carrier protein] + NADP+  (cytosol)
   Genes: WP_066646201.1 or WP_066646550.1 or WP_082903446.1

2. 3-hydroxyacyl-[acyl-carrier-protein] dehydratase (n-C4:0), EC 4.2.1.58
   (3R)-3-Hydroxyacyl-[acyl-carrier protein] => But-2-enoyl-[acyl-carrier protein] + H2O  (cytosol)
   Genes: WP_066646211.1

3. Enoyl-[acyl-carrier-protein] reductase (NADH) (n-C4:0), EC 2.3.1.-
   But-2-enoyl-[acyl-carrier protein] + H+ + NADH => Butyryl-ACP (n-C4:0ACP) + NAD+  (cytosol)

4. 3-oxoacyl-[acyl-carrier-protein] synthase (n-C6:0), EC 2.3.1.86
   Butyryl-ACP (n-C4:0ACP) + H+ + Malonyl-[acyl-carrier protein] => 3-Oxohexanoyl-[acyl-carrier protein] + Acyl carrier protein + CO2  (cytosol)
   Genes: WP_066646202.1 or WP_082903348.1

5. 3-oxoacyl-[acyl-carrier-protein] reductase (n-C6:0), EC 2.3.1.86
   3-Oxohexanoyl-[acyl-carrier protein] + H+ + NADPH <=> (R)-3-Hydroxyhexanoyl-[acyl-carrier protein] + NADP+  (cytosol)
   Genes: WP_066646201.1 or WP_066646550.1 or WP_082903446.1

6. 3-hydroxyacyl-[acyl-carrier-protein] dehydratase (n-C6:0), EC 4.2.1.59
   (R)-3-Hydroxyhexanoyl-[acyl-carrier protein] => H2O + Trans-Hex-2-enoyl-[acyl-carrier protein]  (cytosol)
   Genes: WP_066646211.1

7. Enoyl-[acyl-carrier-protein] reductase (NADH) (n-C6:0), EC 2.3.1.-
   H+ + NADH + Trans-Hex-2-enoyl-[acyl-carrier protein] => Hexanoyl-ACP (n-C6:0ACP) + NAD+  (cytosol)

8. 3-oxoacyl-[acyl-carrier-protein] synthase (n-C8:0), EC 2.3.1.86
   H+ + Hexanoyl-ACP (n-C6:0ACP) + Malonyl-[acyl-carrier protein] => 3-Oxooctanoyl-[acyl-carrier protein] + Acyl carrier protein + CO2  (cytosol)
   Genes: WP_066646202.1 or WP_082903348.1

9. 3-oxoacyl-[acyl-carrier-protein] reductase (n-C8:0), EC 2.3.1.86
   3-Oxooctanoyl-[acyl-carrier protein] + H+ + NADPH <=> (R)-3-Hydroxyoctanoyl-[acyl-carrier protein] + NADP+  (cytosol)
   Genes: WP_066646201.1 or WP_066646550.1 or WP_082903446.1

10. 3-hydroxyacyl-[acyl-carrier-protein] dehydratase (n-C8:0), EC 4.2.1.59
   (R)-3-Hydroxyoctanoyl-[acyl-carrier protein] => H2O + Trans-Oct-2-enoyl-[acyl-carrier protein]  (cytosol)
   Genes: WP_066646211.1

11. Enoyl-[acyl-carrier-protein] reductase (NADH) (n-C8:0), EC 2.3.1.-
   H+ + NADH + Trans-Oct-2-enoyl-[acyl-carrier protein] => NAD+ + Octanoyl-ACP (n-C8:0ACP)  (cytosol)

12. 3-oxoacyl-[acyl-carrier-protein] synthase (n-C10:0), EC 2.3.1.86
   H+ + Malonyl-[acyl-carrier protein] + Octanoyl-ACP (n-C8:0ACP) => 3-Oxodecanoyl-[acyl-carrier protein] + Acyl carrier protein + CO2  (cytosol)
   Genes: WP_066646202.1 or WP_082903348.1

13. 3-oxoacyl-[acyl-carrier-protein] reductase (n-C10:0), EC 2.3.1.86
   3-Oxodecanoyl-[acyl-carrier protein] + H+ + NADPH <=> (R)-3-Hydroxydecanoyl-[acyl-carrier protein] + NADP+  (cytosol)
   Genes: WP_066646201.1 or WP_066646550.1 or WP_082903446.1

14. 3-hydroxyacyl-[acyl-carrier-protein] dehydratase (n-C10:0), EC 4.2.1.59
   (R)-3-Hydroxydecanoyl-[acyl-carrier protein] => H2O + Trans-Dec-2-enoyl-[acyl-carrier protein]  (cytosol)
   Genes: WP_066646211.1

15. Trans-2-decenoyl-ACP isomerase
   Trans-Dec-2-enoyl-[acyl-carrier protein] <=> Cis-dec-3-enoyl-[acyl-carrier protein] (n-C10:1)  (cytosol)

16. 3-oxoacyl-[acyl-carrier-protein] synthase (n-C12:1), EC 2.3.1.41
   Cis-dec-3-enoyl-[acyl-carrier protein] (n-C10:1) + H+ + Malonyl-[acyl-carrier protein] => 3-oxo-cis-dodec-5-enoyl-[acyl-carrier protein] + Acyl carrier protein + CO2  (cytosol)
   Genes: WP_066646202.1 or WP_082903348.1

17. 3-oxoacyl-[acyl-carrier-protein] reductase (n-C12:1), EC 1.1.1.100
   3-oxo-cis-dodec-5-enoyl-[acyl-carrier protein] + H+ + NADPH => (R)-3-hydroxy-cis-dodec-5-enoyl-[acyl-carrier protein] + NADP+  (cytosol)
   Genes: WP_066646201.1 or WP_066646550.1 or WP_082903446.1

18. 3-hydroxyacyl-[acyl-carrier-protein] dehydratase (n-C12:1), EC 4.2.1.61
   (R)-3-hydroxy-cis-dodec-5-enoyl-[acyl-carrier protein] => H2O + Trans-3-cis-5-dodecenoyl-[acyl-carrier protein]  (cytosol)
   Genes: WP_066646211.1

19. Enoyl-[acyl-carrier-protein] reductase (NADPH) (n-C12:1), EC 1.3.1.10
   H+ + NADPH + Trans-3-cis-5-dodecenoyl-[acyl-carrier protein] => Cis-dodec-5-enoyl-[acyl-carrier protein] (n-C12:1) + NADP+  (cytosol)

20. 3-oxoacyl-[acyl-carrier-protein] synthase (n-C14:1), EC 2.3.1.41
   Cis-dodec-5-enoyl-[acyl-carrier protein] (n-C12:1) + H+ + Malonyl-[acyl-carrier protein] => 3-oxo-cis-myristol-7-eoyl-[acyl-carrier protein] + Acyl carrier protein + CO2  (cytosol)
   Genes: WP_066646202.1 or WP_082903348.1

21. 3-oxoacyl-[acyl-carrier-protein] reductase (n-C14:1), EC 1.1.1.100
   3-oxo-cis-myristol-7-eoyl-[acyl-carrier protein] + H+ + NADPH => (R)-3-hydroxy-cis-myristol-7-eoyl-[acyl-carrier protein] + NADP+  (cytosol)
   Genes: WP_066646201.1 or WP_066646550.1 or WP_082903446.1

22. 3-hydroxyacyl-[acyl-carrier-protein] dehydratase (n-C14:1), EC 4.2.1.61
   (R)-3-hydroxy-cis-myristol-7-eoyl-[acyl-carrier protein] => H2O + Trans-3-cis-7-myristoleoyl-[acyl-carrier protein]  (cytosol)
   Genes: WP_066646211.1

23. Enoyl-[acyl-carrier-protein] reductase (NADPH) (n-C14:1), EC 1.3.1.10
   H+ + NADPH + Trans-3-cis-7-myristoleoyl-[acyl-carrier protein] => NADP+ + Cis-tetradec-7-enoyl-[acyl-carrier protein] (n-C14:1)  (cytosol)

24. 3-oxoacyl-[acyl-carrier-protein] synthase (n-C16:1), EC 2.3.1.41
   H+ + Malonyl-[acyl-carrier protein] + Cis-tetradec-7-enoyl-[acyl-carrier protein] (n-C14:1) => 3-oxo-cis-palm-9-eoyl-[acyl-carrier protein] + Acyl carrier protein + CO2  (cytosol)
   Genes: WP_066646202.1 or WP_082903348.1

25. 3-oxoacyl-[acyl-carrier-protein] reductase (n-C16:1), EC 1.1.1.100
   3-oxo-cis-palm-9-eoyl-[acyl-carrier protein] + H+ + NADPH => (R)-3-hydroxy-cis-palm-9-eoyl-[acyl-carrier protein] + NADP+  (cytosol)
   Genes: WP_066646201.1 or WP_066646550.1 or WP_082903446.1

26. 3-hydroxyacyl-[acyl-carrier-protein] dehydratase (n-C16:1), EC 4.2.1.61
   (R)-3-hydroxy-cis-palm-9-eoyl-[acyl-carrier protein] => H2O + Trans-3-cis-9-palmitoleoyl-[acyl-carrier protein]  (cytosol)
   Genes: WP_066646211.1

27. Enoyl-[acyl-carrier-protein] reductase (NADH) (n-C16:1), EC 1.3.1.9
   H+ + NADH + Trans-3-cis-9-palmitoleoyl-[acyl-carrier protein] => Cis-hexadec-9-enoyl-[acyl-carrier protein] (n-C16:1) + NAD+  (cytosol)

28. 3-oxoacyl-[acyl-carrier-protein] synthase (n-C18:1), EC 2.3.1.179
   H+ + Cis-hexadec-9-enoyl-[acyl-carrier protein] (n-C16:1) + Malonyl-[acyl-carrier protein] => 3-oxo-cis-vacc-11-enoyl-[acyl-carrier protein] + Acyl carrier protein + CO2  (cytosol)
   Genes: WP_066646202.1 or WP_082903348.1

29. 3-oxoacyl-[acyl-carrier-protein] reductase (n-C18:1), EC 1.1.1.100
   3-oxo-cis-vacc-11-enoyl-[acyl-carrier protein] + H+ + NADPH => (R)-3-hydroxy-cis-vacc-11-enoyl-[acyl-carrier protein] + NADP+  (cytosol)
   Genes: WP_066646201.1 or WP_066646550.1 or WP_082903446.1

30. 3-hydroxyacyl-[acyl-carrier-protein] dehydratase (n-C18:1), EC 4.2.1.61
   (R)-3-hydroxy-cis-vacc-11-enoyl-[acyl-carrier protein] => H2O + Trans-3-cis-11-vacceoyl-[acyl-carrier protein]  (cytosol)
   Genes: WP_066646211.1

31. Enoyl-[acyl-carrier-protein] reductase (NADH) (n-C18:1), EC 1.3.1.9
   H+ + NADH + Trans-3-cis-11-vacceoyl-[acyl-carrier protein] => NAD+ + Cis-octadec-11-enoyl-[acyl-carrier protein] (n-C18:1)  (cytosol)

32. Acyl-[acyl-carrier-protein] synthetase (n-C14:0), EC 6.2.1.20
   Acyl carrier protein + ATP + Tetradecanoate (n-C14:0) => AMP + Myristoyl-ACP (n-C14:0ACP) + Diphosphate  (cytosol)

33. 3-oxoacyl-[acyl-carrier-protein] synthase (n-C16:0), EC 2.3.1.86
   H+ + Malonyl-[acyl-carrier protein] + Myristoyl-ACP (n-C14:0ACP) => 3-Oxohexadecanoyl-[acyl-carrier protein] + Acyl carrier protein + CO2  (cytosol)
   Genes: WP_066646202.1 or WP_082903348.1

34. 3-oxoacyl-[acyl-carrier-protein] reductase (n-C16:0), EC 2.3.1.86
   3-Oxohexadecanoyl-[acyl-carrier protein] + H+ + NADPH <=> R-3-hydroxypalmitoyl-[acyl-carrier protein] + NADP+  (cytosol)
   Genes: WP_066646201.1 or WP_066646550.1 or WP_082903446.1

35. 3-hydroxyacyl-[acyl-carrier-protein] dehydratase (n-C16:0), EC 4.2.1.59
   R-3-hydroxypalmitoyl-[acyl-carrier protein] => H2O + Trans-Hexadec-2-enoyl-[acyl-carrier protein]  (cytosol)
   Genes: WP_066646211.1

36. Enoyl-[acyl-carrier-protein] reductase (NADH) (n-C16:0), EC 1.3.1.9
   H+ + NADH + Trans-Hexadec-2-enoyl-[acyl-carrier protein] => NAD+ + Palmitoyl-ACP (n-C16:0ACP)  (cytosol)

37. 3-oxoacyl-[acyl-carrier-protein] synthase (n-C18:0), EC 2.3.1.41
   H+ + Malonyl-[acyl-carrier protein] + Palmitoyl-ACP (n-C16:0ACP) => 3-Oxooctadecanoyl-[acyl-carrier protein] + Acyl carrier protein + CO2  (cytosol)
   Genes: WP_066646202.1 or WP_082903348.1

38. 3-oxoacyl-[acyl-carrier-protein] reductase (n-C18:0), EC 1.1.1.100
   3-Oxooctadecanoyl-[acyl-carrier protein] + H+ + NADPH <=> (R)-3-Hydroxyoctadecanoyl-[acyl-carrier protein] + NADP+  (cytosol)
   Genes: WP_066646201.1 or WP_066646550.1 or WP_082903446.1

39. 3-hydroxyacyl-[acyl-carrier-protein] dehydratase (n-C18:0), EC 4.2.1.61
   (R)-3-Hydroxyoctadecanoyl-[acyl-carrier protein] => H2O + Trans-octadec-2-enoyl-[acyl-carrier protein]  (cytosol)
   Genes: WP_066646211.1

40. Enoyl-[acyl-carrier-protein] reductase (NADH) (n-C18:0), EC 1.3.1.9
   H+ + NADH + Trans-octadec-2-enoyl-[acyl-carrier protein] => NAD+ + Octadecanoyl-ACP (n-C18:0ACP)  (cytosol)

41. Acyl-[acyl-carrier-protein] synthetase  (n-C12:0), EC 6.2.1.
   Acyl carrier protein + ATP + Dodecanoate (n-C12:0) => AMP + Dodecanoyl-ACP (n-C12:0ACP) + Diphosphate  (cytosol)

42. 3-oxoacyl-[acyl-carrier-protein] synthase (n-C14:0), EC 2.3.1.86
   Dodecanoyl-ACP (n-C12:0ACP) + H+ + Malonyl-[acyl-carrier protein] => 3-Oxotetradecanoyl-[acyl-carrier protein] + Acyl carrier protein + CO2  (cytosol)
   Genes: WP_066646202.1 or WP_082903348.1

43. 3-oxoacyl-[acyl-carrier-protein] reductase (n-C14:0), EC 2.3.1.86
   3-Oxotetradecanoyl-[acyl-carrier protein] + H+ + NADPH <=> (R)-3-Hydroxytetradecanoyl-[acyl-carrier protein] + NADP+  (cytosol)
   Genes: WP_066646201.1 or WP_066646550.1 or WP_082903446.1

44. 3-hydroxyacyl-[acyl-carrier-protein] dehydratase (n-C14:0), EC 4.2.1.59
   (R)-3-Hydroxytetradecanoyl-[acyl-carrier protein] => H2O + Trans-Tetradec-2-enoyl-[acyl-carrier protein]  (cytosol)
   Genes: WP_066646211.1

45. Enoyl-[acyl-carrier-protein] reductase (NADH) (n-C14:0), EC 2.3.1.-
   H+ + NADH + Trans-Tetradec-2-enoyl-[acyl-carrier protein] => Myristoyl-ACP (n-C14:0ACP) + NAD+  (cytosol)

46. Acyl-[acyl-carrier-protein] synthetase  (n-C10:0), EC 6.2.1.20
   Acyl carrier protein + ATP + Decanoate (n-C10:0) => AMP + Decanoyl-ACP (n-C10:0ACP) + Diphosphate  (cytosol)

47. 3-oxoacyl-[acyl-carrier-protein] synthase (n-C12:0), EC 2.3.1.86
   Decanoyl-ACP (n-C10:0ACP) + H+ + Malonyl-[acyl-carrier protein] => 3-Oxododecanoyl-[acyl-carrier protein] + Acyl carrier protein + CO2  (cytosol)
   Genes: WP_066646202.1 or WP_082903348.1

48. 3-oxoacyl-[acyl-carrier-protein] reductase (n-C12:0), EC 2.3.1.86
   3-Oxododecanoyl-[acyl-carrier protein] + H+ + NADPH <=> (R)-3-Hydroxydodecanoyl-[acyl-carrier protein] + NADP+  (cytosol)
   Genes: WP_066646201.1 or WP_066646550.1 or WP_082903446.1

49. 3-hydroxyacyl-[acyl-carrier-protein] dehydratase (n-C12:0), EC 4.2.1.59
   (R)-3-Hydroxydodecanoyl-[acyl-carrier protein] => H2O + Trans-Dodec-2-enoyl-[acyl-carrier protein]  (cytosol)
   Genes: WP_066646211.1

50. Enoyl-[acyl-carrier-protein] reductase (NADPH) (n-C12:0), EC 2.3.1.86
   H+ + NADPH + Trans-Dodec-2-enoyl-[acyl-carrier protein] => Dodecanoyl-ACP (n-C12:0ACP) + NADP+  (cytosol)

51. D-alanine-D-alanine ligase (reversible), EC 6.3.2.4
   2 D-Alanine + ATP <=> ADP + D-Alanyl-D-alanine + H+ + Phosphate  (cytosol)
   Genes: WP_066646825.1 or WP_066646895.1

52. UDP-N-acetylmuramoyl-L-alanyl-D-glutamyl-meso-2,6-diaminopimeloyl-D-alanyl-D-alanine synthetase, EC 6.3.2.10
   D-Alanyl-D-alanine + ATP + UDP-N-acetylmuramoyl-L-alanyl-D-gamma-glutamyl-meso-2,6-diaminopimelate => ADP + H+ + Phosphate + UDP-N-acetylmuramoyl-L-alanyl-D-glutamyl-meso-2,6-diaminopimeloyl-D-alanyl-D-alanine  (cytosol)
   Genes: WP_082903380.1

53. Phospho-N-acetylmuramoyl-pentapeptide-transferase (meso-2,6-diaminopimelate), EC 2.7.8.13
   Undecaprenyl phosphate + UDP-N-acetylmuramoyl-L-alanyl-D-glutamyl-meso-2,6-diaminopimeloyl-D-alanyl-D-alanine => Undecaprenyl-diphospho-N-acetylmuramoyl-L-alanyl-D-glutamyl-meso-2,6-diaminopimeloyl-D-alanyl-D-alanine + UMP  (cytosol)
   Genes: WP_082903405.1

54. UDP-N-acetylglucosamine-N-acetylmuramyl-(pentapeptide)pyrophosphoryl-undecaprenol N-acetylglucosamine transferase, EC 2.4.1.227
   UDP-N-acetyl-D-glucosamine + Undecaprenyl-diphospho-N-acetylmuramoyl-L-alanyl-D-glutamyl-meso-2,6-diaminopimeloyl-D-alanyl-D-alanine => H+ + Undecaprenyl-diphospho-N-acetylmuramoyl-(N-acetylglucosamine)-L-ala-D-glu-meso-2,6-diaminopimeloyl-D-ala-D-ala + UDP  (cytosol)
   Genes: WP_066648907.1 or WP_066650102.1

55. Fatty-acid-CoA ligase (decanoate transport via vectoral Co-A coupling)
   ATP [cytosol] + CoA [cytosol] + Decanoate (n-C10:0) [periplasm] + H+ [periplasm] => AMP [cytosol] + Decanoyl-CoA (n-C10:0CoA) [cytosol] + H+ [cytosol] + Diphosphate [cytosol]
   Genes: WP_066647121.1 or WP_066648621.1

56. Fatty-acid-CoA thioesterase (decanoate), EC 3.1.2.2
   Decanoyl-CoA (n-C10:0CoA) + H2O => CoA + Decanoate (n-C10:0) + H+  (cytosol)

57. Fatty-acid-CoA ligase (dodecanoate transport via vectoral Co-A coupling)
   ATP [cytosol] + CoA [cytosol] + Dodecanoate (n-C12:0) [periplasm] + H+ [periplasm] => AMP [cytosol] + Dodecanoyl-CoA (n-C12:0CoA) [cytosol] + H+ [cytosol] + Diphosphate [cytosol]
   Genes: WP_066647121.1 or WP_066648621.1

58. Fatty-acid-CoA ligase (tetradecanoate transport via vectoral Co-A coupling)
   ATP [cytosol] + CoA [cytosol] + H+ [periplasm] + Tetradecanoate (n-C14:0) [periplasm] => AMP [cytosol] + H+ [cytosol] + Diphosphate [cytosol] + Tetradecanoyl-CoA (n-C14:0CoA) [cytosol]
   Genes: WP_066647121.1 or WP_066648621.1

59. Fatty-acid-CoA thioesterase (tetradecanoate), EC 3.1.2.2
   H2O + Tetradecanoyl-CoA (n-C14:0CoA) => CoA + H+ + Tetradecanoate (n-C14:0)  (cytosol)
   Genes: WP_066648870.1

60. Fatty-acid-CoA ligase (tetradecenoate transport via vectoral Co-A coupling)
   ATP [cytosol] + CoA [cytosol] + H+ [periplasm] + Tetradecenoate (n-C14:1) [periplasm] => AMP [cytosol] + H+ [cytosol] + Diphosphate [cytosol] + Tetradecenoyl-CoA (n-C14:1CoA) [cytosol]
   Genes: WP_066647121.1 or WP_066648621.1

61. Fatty-acid-CoA thioesterase (tetradecenoate)
   H2O + Tetradecenoyl-CoA (n-C14:1CoA) => CoA + H+ + Tetradecenoate (n-C14:1)  (cytosol)

62. Fatty-acid-CoA ligase (hexadecanoate transport via vectoral Co-A coupling)
   ATP [cytosol] + CoA [cytosol] + H+ [periplasm] + Hexadecanoate (n-C16:0) [periplasm] => AMP [cytosol] + H+ [cytosol] + Palmitoyl-CoA (n-C16:0CoA) [cytosol] + Diphosphate [cytosol]
   Genes: WP_066647121.1 or WP_066648621.1

63. Fatty-acid-CoA thioesterase (hexadecanoate), EC 3.1.2.22
   H2O + Palmitoyl-CoA (n-C16:0CoA) => CoA + H+ + Hexadecanoate (n-C16:0)  (cytosol)
   Genes: WP_066648870.1

64. Fatty-acid-CoA ligase (hexadecenoate transport via vectoral Co-A coupling)
   ATP [cytosol] + CoA [cytosol] + H+ [periplasm] + Hexadecenoate (n-C16:1) [periplasm] => AMP [cytosol] + H+ [cytosol] + Hexadecenoyl-CoA (n-C16:1CoA) [cytosol] + Diphosphate [cytosol]
   Genes: WP_066647121.1 or WP_066648621.1

65. Fatty-acid-CoA thioesterase (hexadecenoate)
   H2O + Hexadecenoyl-CoA (n-C16:1CoA) => CoA + H+ + Hexadecenoate (n-C16:1)  (cytosol)
   Genes: WP_066648870.1

66. Fatty-acid-CoA ligase (octadecanoate transport via vectoral Co-A coupling)
   ATP [cytosol] + CoA [cytosol] + H+ [periplasm] + Octadecanoate (n-C18:0) [periplasm] => AMP [cytosol] + H+ [cytosol] + Diphosphate [cytosol] + Stearoyl-CoA (n-C18:0CoA) [cytosol]
   Genes: WP_066647121.1 or WP_066648621.1

67. Fatty-acid-CoA ligase (octadecenoate transport via vectoral Co-A coupling)
   ATP [cytosol] + CoA [cytosol] + H+ [periplasm] + Octadecenoate (n-C18:1) [periplasm] => AMP [cytosol] + H+ [cytosol] + Octadecenoyl-CoA (n-C18:1CoA) [cytosol] + Diphosphate [cytosol]
   Genes: WP_066647121.1 or WP_066648621.1

68. Fatty-acid-CoA ligase (hexanoate transport via vectoral Co-A coupling)
   ATP [cytosol] + CoA [cytosol] + H+ [periplasm] + Hexanoate (n-C6:0) [periplasm] => AMP [cytosol] + H+ [cytosol] + Hexanoyl-CoA (n-C6:0CoA) [cytosol] + Diphosphate [cytosol]
   Genes: WP_066647121.1 or WP_066648621.1

69. Fatty-acid-CoA ligase (octanoate transport via vectoral Co-A coupling)
   ATP [cytosol] + CoA [cytosol] + H+ [periplasm] + Octanoate (n-C8:0) [periplasm] => AMP [cytosol] + H+ [cytosol] + Octanoyl-CoA (n-C8:0CoA) [cytosol] + Diphosphate [cytosol]
   Genes: WP_066647121.1 or WP_066648621.1

70. Glucosamine-1-phosphate N-acetyltransferase, EC 2.3.1.157
   Acetyl-CoA + D-Glucosamine 1-phosphate => N-Acetyl-D-glucosamine 1-phosphate + CoA + H+  (cytosol)
   Genes: WP_066648506.1 or WP_066649213.1

71. UDP-N-acetylglucosamine diphosphorylase, EC 2.7.7.23
   N-Acetyl-D-glucosamine 1-phosphate + H+ + UTP => Diphosphate + UDP-N-acetyl-D-glucosamine  (cytosol)
   Genes: WP_066648506.1 or WP_066649213.1

72. UDP-N-acetylglucosamine 1-carboxyvinyltransferase, EC 2.5.1.7
   Phosphoenolpyruvate + UDP-N-acetyl-D-glucosamine => Phosphate + UDP-N-acetyl-3-O-(1-carboxyvinyl)-D-glucosamine  (cytosol)
   Genes: WP_066649310.1

73. UDP-N-acetylenolpyruvoylglucosamine reductase, EC 1.3.1.98
   H+ + NADPH + UDP-N-acetyl-3-O-(1-carboxyvinyl)-D-glucosamine => NADP+ + UDP-N-acetylmuramate  (cytosol)
   Genes: WP_082903258.1

74. UDP-N-acetylmuramoyl-L-alanine synthetase, EC 6.3.2.8
   L-Alanine + ATP + UDP-N-acetylmuramate => ADP + H+ + Phosphate + UDP-N-acetylmuramoyl-L-alanine  (cytosol)
   Genes: WP_066649221.1

75. UDP-N-acetylmuramoyl-L-alanyl-D-glutamate synthetase, EC 6.3.2.9
   ATP + D-Glutamate + UDP-N-acetylmuramoyl-L-alanine => ADP + H+ + Phosphate + UDP-N-acetylmuramoyl-L-alanyl-D-glutamate  (cytosol)
   Genes: WP_066647487.1

76. UDP-N-acetylmuramoyl-L-alanyl-D-glutamyl-meso-2,6-diaminopimelate synthetase, EC 6.3.2.13
   Meso-2,6-Diaminoheptanedioate + ATP + UDP-N-acetylmuramoyl-L-alanyl-D-glutamate => ADP + H+ + Phosphate + UDP-N-acetylmuramoyl-L-alanyl-D-gamma-glutamyl-meso-2,6-diaminopimelate  (cytosol)
   Genes: WP_066647484.1

77. Alpha-D-glucose cytidylyltransferase, EC 2.7.7.33
   CTP + D-Glucose 1-phosphate + H+ <=> Diphosphate + CDP-glucose  (cytosol)
   Genes: WP_066646347.1

78. CDP glucose 4 6 dehydratase, EC 4.2.1.45
   CDP-glucose => H2O + CDP-4-dehydro-6-deoxy-D-glucose  (cytosol)

79. CDP 4 dehydro 6 deoxyglucose reductase
   H+ + NADH + CDP-4-dehydro-6-deoxy-D-glucose => H2O + NAD+ + CDP-4-dehydro-3-6-dideoxy-D-glucose  (cytosol)

80. CDP abequose synthase
   H+ + NADH + CDP-4-dehydro-3-6-dideoxy-D-glucose => NAD+ + CDP-abequose  (cytosol)

81. Glucose-1-phosphate thymidylyltransferase, EC 2.7.7.24
   DTTP + D-Glucose 1-phosphate + H+ => DTDPglucose + Diphosphate  (cytosol)
   Genes: WP_066645377.1 or WP_066646347.1 or WP_066646382.1

82. DTDPglucose 4,6-dehydratase, EC 4.2.1.46
   DTDPglucose => DTDP-4-dehydro-6-deoxy-D-glucose + H2O  (cytosol)
   Genes: WP_066645371.1 or WP_066646349.1 or WP_066646384.1

83. DTDP-4-dehydrorhamnose 3,5-epimerase, EC 5.1.3.13
   DTDP-4-dehydro-6-deoxy-D-glucose => DTDP-4-dehydro-6-deoxy-L-mannose  (cytosol)
   Genes: WP_066645375.1

84. DTDP-4-dehydrorhamnose reductase, EC 1.1.1.133
   DTDP-4-dehydro-6-deoxy-L-mannose + H+ + NADPH => DTDP-L-rhamnose + NADP+  (cytosol)
   Genes: WP_066645369.1

85. UTP-glucose-1-phosphate uridylyltransferase (irreversible), EC 2.7.7.9
   D-Glucose 1-phosphate + H+ + UTP => Diphosphate + UDPglucose  (cytosol)
   Genes: WP_066648468.1 or WP_066648506.1

86. UDPglucose 6-dehydrogenase, EC 1.1.1.22
   H2O + 2 NAD+ + UDPglucose => 3 H+ + 2 NADH + UDP-D-glucuronate  (cytosol)
   Genes: WP_002566654.1

87. Glutamine-fructose-6-phosphate transaminase, EC 2.6.1.16
   D-Fructose 6-phosphate + L-Glutamine => D-Glucosamine 6-phosphate + L-Glutamate  (cytosol)
   Genes: WP_066645129.1 or WP_082903376.1

88. Phosphoglucosamine mutase, EC 5.4.2.10
   D-Glucosamine 1-phosphate <=> D-Glucosamine 6-phosphate  (cytosol)
   Genes: WP_066645131.1

89. Glutamate racemase, EC 5.1.1.3
   D-Glutamate <=> L-Glutamate  (cytosol)
   Genes: WP_066648074.1

90. Mannose-1-phosphate guanylyltransferase (GDP), EC 2.7.7.22
   GDP + H+ + D-Mannose 1-phosphate => GDP-D-mannose + Phosphate  (cytosol)
   Genes: WP_066646386.1 or WP_066648506.1

91. Murein D,D-carboxypeptidase (murein5p3p) (periplasm), EC 3.4.16.4
   H2O + Two linked disacharide pentapeptide and tripeptide murein units (uncrosslinked, middle of chain) => D-Alanine + Two linked disacharide tetrapeptide and tripeptide murein units (uncrosslinked, middle of chain)  (extracellular space)
   Genes: WP_066646276.1

92. Myo-inositol 1-phosphatase, EC 3.1.3.25
   H2O + 1D-myo-Inositol 1-phosphate => Myo-Inositol + Phosphate  (cytosol)

93. Murein polymerizing transglycosylase
   2 Undecaprenyl-diphospho-N-acetylmuramoyl-(N-acetylglucosamine)-L-ala-D-glu-meso-2,6-diaminopimeloyl-D-ala-D-ala => 2 H+ + Two linked disacharide pentapeptide murein units (uncrosslinked, middle of chain) + 2 Undecaprenyl diphosphate  (extracellular space)
   Genes: WP_066646537.1

94. Murein crosslinking transpeptidase 1A:(A2pm->D-ala) (periplasm)
   Two linked disacharide pentapeptide murein units (uncrosslinked, middle of chain) => D-Alanine + Two disacharide linked murein units, pentapeptide crosslinked tetrapeptide (A2pm->D-ala) (middle of chain)  (extracellular space)
   Genes: WP_066644960.1 or WP_066646537.1

95. Murein D,D-carboxypeptidase (murein5px4p) (periplasm), EC 3.4.16.4
   H2O + Two disacharide linked murein units, pentapeptide crosslinked tetrapeptide (A2pm->D-ala) (middle of chain) => D-Alanine + Two disacharide linked murein units, tetrapeptide corsslinked tetrapeptide (A2pm->D-ala) (middle of chain)  (extracellular space)
   Genes: WP_066646276.1

96. Murein crosslinking transpeptidase 1B:(A2pm->A2pm) (periplasm)
   Two linked disacharide pentapeptide murein units (uncrosslinked, middle of chain) => D-Alanyl-D-alanine + Two disacharide linked murein units, pentapeptide corsslinked tripeptide (A2pm->A2pm) (middle of chain)  (extracellular space)
   Genes: WP_066646537.1

97. Murein D,D-carboxypeptidase (murein5p5p) (periplasm), EC 3.4.16.4
   H2O + Two linked disacharide pentapeptide murein units (uncrosslinked, middle of chain) => D-Alanine + Two linked disacharide pentapeptide and tetrapeptide murein units (uncrosslinked, middle of chain)  (extracellular space)
   Genes: WP_066646276.1

98. Murein D,D-carboxypeptidase (murein5p4p) (periplasm), EC 3.4.16.4
   H2O + Two linked disacharide pentapeptide and tetrapeptide murein units (uncrosslinked, middle of chain) => D-Alanine + Two linked disacharide tetrapeptide murein units (uncrosslinked, middle of chain)  (extracellular space)
   Genes: WP_066646276.1

99. Murein polymerizing transglycosylase 2 (three linked units)
   Two linked disacharide pentapeptide murein units (uncrosslinked, middle of chain) + Undecaprenyl-diphospho-N-acetylmuramoyl-(N-acetylglucosamine)-L-ala-D-glu-meso-2,6-diaminopimeloyl-D-ala-D-ala => H+ + Three linked disacharide pentapeptide murein units (uncrosslinked, middle of chain) + Undecaprenyl diphosphate  (extracellular space)
   Genes: WP_066646537.1

100. Murein crosslinking transpeptidase 1A:(A2pm->D-ala) (periplasm)
   Three linked disacharide pentapeptide murein units (uncrosslinked, middle of chain) => 2 D-Alanine + Three disacharide linked murein units (pentapeptide crosslinked tetrapeptide (A2pm->D-ala) tetrapeptide corsslinked tetrapeptide (A2pm->D-ala)) (middle of chain)  (extracellular space)
   Genes: WP_066644960.1 or WP_066646537.1

101. Murein D,D-carboxypeptidase (murein5px4px4p) (periplasm), EC 3.4.16.4
   H2O + Three disacharide linked murein units (pentapeptide crosslinked tetrapeptide (A2pm->D-ala) tetrapeptide corsslinked tetrapeptide (A2pm->D-ala)) (middle of chain) => D-Alanine + Three disacharide linked murein units (tetrapeptide crosslinked tetrapeptide (A2pm->D-ala) & tetrapeptide corsslinked tetrapeptide (A2pm->D-ala)) (middle of chain)  (extracellular space)
   Genes: WP_066646276.1

102. Undecaprenyl-diphosphatase (periplasm)
   H2O + Undecaprenyl diphosphate => H+ + Phosphate + Undecaprenyl phosphate  (extracellular space)
   Genes: WP_066645592.1

103. O-antigen Acetyl-Transferase
   Acetyl-CoA + Undecaprenyl diphosphate galactose-rhamnose-mannose-abequose => CoA + Undecaprenyl diphosphate galactose-rhamnose-mannose-abequose-acetyl  (cytosol)

104. Undecaprenyl-diphosphatase
   H2O + Undecaprenyl diphosphate => H+ + Phosphate + Undecaprenyl phosphate  (cytosol)
   Genes: WP_066645592.1 or WP_082903297.1

Genes: WP_066646211.1, WP_066646201.1, WP_066646550.1, WP_082903446.1, WP_066646202.1, WP_082903348.1, WP_066646825.1, WP_066646895.1, WP_066648870.1, WP_066647121.1, WP_066648621.1, WP_066648506.1, WP_066649213.1, WP_066646347.1, WP_066645377.1, WP_066646382.1, WP_066648468.1, WP_066645129.1, WP_082903376.1, WP_066648074.1, WP_066646386.1, WP_066644960.1, WP_066646537.1, WP_066646276.1, WP_082903405.1, WP_066645131.1, WP_066645375.1, WP_066645369.1, WP_066645371.1, WP_066646349.1, WP_066646384.1, WP_066647484.1, WP_066649310.1, WP_066648907.1, WP_066650102.1, WP_066647487.1, WP_066649221.1, WP_082903258.1, WP_066645592.1, WP_082903297.1, WP_002566654.1, WP_082903380.1

Subsystem: Cell Envelope Biosynthesis